A KEGG organism pathway
Organism: Bacillus xiamenensis (Prokaryotes > Bacteria > Bacilli > Bacillus)
Projected from a reference pathway through KEGG orthologs, so not all of it need apply to this organism.

Reaction sequence 1:
Step 1: Pyruvate => (S)-2-Acetolactate. (S)-2-Acetolactate + CO2 <=> 2 Pyruvate (R00226, EC 2.2.1.6). Catalysed by acetolactate synthase I/II/III large subunit: BK049_06460, BK049_10520, BK049_14630; acetolactate synthase I/III small subunit: BK049_14635.
Step 2: (S)-2-Acetolactate <=> 3-Hydroxy-3-methyl-2-oxobutanoic acid (R05071, EC 1.1.1.86). Catalysed by ketol-acid reductoisomerase: BK049_14640.
Step 3: 3-Hydroxy-3-methyl-2-oxobutanoic acid => (R)-2,3-Dihydroxy-3-methylbutanoate. (R)-2,3-Dihydroxy-3-methylbutanoate + NADP+ <=> 3-Hydroxy-3-methyl-2-oxobutanoic acid + NADPH + H+ (R04440, EC 1.1.1.86). Catalysed by ketol-acid reductoisomerase: BK049_14640.
* Alternative to steps 2-3: (S)-2-Acetolactate => (R)-2,3-Dihydroxy-3-methylbutanoate. (R)-2,3-Dihydroxy-3-methylbutanoate + NADP+ <=> (S)-2-Acetolactate + NADPH + H+ (R04439, EC 1.1.1.86). Catalysed by ketol-acid reductoisomerase: BK049_14640.
Step 4: (R)-2,3-Dihydroxy-3-methylbutanoate => 3-Methyl-2-oxobutanoic acid. (R)-2,3-Dihydroxy-3-methylbutanoate <=> 3-Methyl-2-oxobutanoic acid + H2O (R04441, EC 4.2.1.9). Catalysed by dihydroxy-acid dehydratase: BK049_17320.
Step 5: 3-Methyl-2-oxobutanoic acid <=> L-Valine. L-Valine + 2-Oxoglutarate <=> 3-Methyl-2-oxobutanoic acid + L-Glutamate (R01214, EC 2.6.1.42). Catalysed by branched-chain amino acid aminotransferase: BK049_09430, BK049_14625.
Step 6: New starting compound: 2-Oxobutanoate => (S)-2-Aceto-2-hydroxybutanoate. Pyruvate + 2-Oxobutanoate <=> (S)-2-Aceto-2-hydroxybutanoate + CO2 (R08648, EC 2.2.1.6). Catalysed by acetolactate synthase I/II/III large subunit: BK049_06460, BK049_10520, BK049_14630; acetolactate synthase I/III small subunit: BK049_14635.
Step 7: (S)-2-Aceto-2-hydroxybutanoate <=> (R)-3-Hydroxy-3-methyl-2-oxopentanoate (R05069, EC 1.1.1.86). Catalysed by ketol-acid reductoisomerase: BK049_14640.
Step 8: (R)-3-Hydroxy-3-methyl-2-oxopentanoate => (R)-2,3-Dihydroxy-3-methylpentanoate. (R)-2,3-Dihydroxy-3-methylpentanoate + NADP+ <=> (R)-3-Hydroxy-3-methyl-2-oxopentanoate + NADPH + H+ (R05068, EC 1.1.1.86). Catalysed by ketol-acid reductoisomerase: BK049_14640.
Step 9: (R)-2,3-Dihydroxy-3-methylpentanoate => (S)-3-Methyl-2-oxopentanoic acid. (R)-2,3-Dihydroxy-3-methylpentanoate <=> (S)-3-Methyl-2-oxopentanoic acid + H2O (R05070, EC 4.2.1.9). Catalysed by dihydroxy-acid dehydratase: BK049_17320.
Step 10: (S)-3-Methyl-2-oxopentanoic acid <=> L-Isoleucine. L-Isoleucine + 2-Oxoglutarate <=> (S)-3-Methyl-2-oxopentanoic acid + L-Glutamate (R02199, EC 2.6.1.42). Catalysed by branched-chain amino acid aminotransferase: BK049_09430, BK049_14625.

Reaction sequence 2:
Step 1: Oxaloacetate + Acetyl-CoA => Citrate. Citrate + CoA <=> Acetyl-CoA + H2O + Oxaloacetate (R00351, EC 2.3.3.1, 2.3.3.5). Catalysed by citrate synthase: BK049_14240, BK049_17685.
Step 2: Citrate => Isocitrate. Citrate <=> cis-Aconitate + H2O (R01325, EC 4.2.1.3). Catalysed by aconitate hydratase: BK049_18140. Then: Isocitrate <=> cis-Aconitate + H2O (R01900, EC 4.2.1.3). Catalysed by aconitate hydratase: BK049_18140. Alternatively: Citrate <=> Isocitrate (R01324, EC 4.2.1.3). Catalysed by aconitate hydratase: BK049_18140.
Step 3: Isocitrate => 2-Oxoglutarate. Isocitrate + NADP+ <=> Oxalosuccinate + NADPH + H+ (R01899, EC 1.1.1.42). Catalysed by isocitrate dehydrogenase: BK049_14245. Then: Oxalosuccinate <=> 2-Oxoglutarate + CO2 (R00268, EC 1.1.1.42). Catalysed by isocitrate dehydrogenase: BK049_14245. Alternatively: Isocitrate + NADP+ <=> 2-Oxoglutarate + CO2 + NADPH + H+ (R00267, EC 1.1.1.42). Catalysed by isocitrate dehydrogenase: BK049_14245.

Reaction sequence 3:
Step 1: L-Glutamate => N-Acetyl-L-glutamate. Acetyl-CoA + L-Glutamate <=> CoA + N-Acetyl-L-glutamate (R00259, EC 2.3.1.1). Catalysed by glutamate N-acetyltransferase / amino-acid N-acetyltransferase: BK049_02675.
Step 2: N-Acetyl-L-glutamate => N-Acetyl-L-glutamate 5-phosphate. ATP + N-Acetyl-L-glutamate <=> ADP + N-Acetyl-L-glutamate 5-phosphate (R02649, EC 2.7.2.8). Catalysed by acetylglutamate kinase: BK049_02670.
Step 3: N-Acetyl-L-glutamate 5-phosphate => N-Acetyl-L-glutamate 5-semialdehyde. N-Acetyl-L-glutamate 5-semialdehyde + Orthophosphate + NADP+ <=> N-Acetyl-L-glutamate 5-phosphate + NADPH + H+ (R03443, EC 1.2.1.38). Catalysed by N-acetyl-gamma-glutamyl-phosphate reductase: BK049_02680.
Step 4: N-Acetyl-L-glutamate 5-semialdehyde => N-Acetylornithine. N-Acetylornithine + 2-Oxoglutarate <=> N-Acetyl-L-glutamate 5-semialdehyde + L-Glutamate (R02283, EC 2.6.1.11). Catalysed by acetylornithine/N-succinyldiaminopimelate aminotransferase: argD (BK049_02665).
Step 5: N-Acetylornithine => L-Ornithine. N-Acetylornithine + H2O <=> Acetate + L-Ornithine (R00669, EC 3.5.1.16). Catalysed by acetylornithine deacetylase: BK049_04715. Alternatively: N-Acetylornithine + L-Glutamate <=> L-Ornithine + N-Acetyl-L-glutamate (R02282, EC 2.3.1.35). Catalysed by glutamate N-acetyltransferase / amino-acid N-acetyltransferase: BK049_02675.

Reaction sequence 4:
Step 1: 3-Methyl-2-oxobutanoic acid + Acetyl-CoA => alpha-Isopropylmalate. alpha-Isopropylmalate + CoA <=> Acetyl-CoA + 3-Methyl-2-oxobutanoic acid + H2O (R01213, EC 2.3.3.13). Catalysed by 2-isopropylmalate synthase: BK049_04900, BK049_14645.
Step 2: alpha-Isopropylmalate => (2R,3S)-3-Isopropylmalate. alpha-Isopropylmalate <=> 2-Isopropylmaleate + H2O (R03968, EC 4.2.1.33). Catalysed by 3-isopropylmalate/(R)-2-methylmalate dehydratase large subunit: BK049_14655; 3-isopropylmalate/(R)-2-methylmalate dehydratase small subunit: BK049_14660. Then: (2R,3S)-3-Isopropylmalate <=> 2-Isopropylmaleate + H2O (R04001, EC 4.2.1.33). Catalysed by 3-isopropylmalate/(R)-2-methylmalate dehydratase large subunit: BK049_14655; 3-isopropylmalate/(R)-2-methylmalate dehydratase small subunit: BK049_14660.
Step 3: (2R,3S)-3-Isopropylmalate => 4-Methyl-2-oxopentanoate. (2R,3S)-3-Isopropylmalate + NAD+ <=> (2S)-2-Isopropyl-3-oxosuccinate + NADH + H+ (R04426, EC 1.1.1.85). Catalysed by 3-isopropylmalate dehydrogenase: BK049_14650. Then: 4-Methyl-2-oxopentanoate + CO2 <=> (2S)-2-Isopropyl-3-oxosuccinate (R01652). Non-enzymatic.

Reaction sequence 5 (genes listed for only part of it):
Step 1: L-Aspartate => 4-Phospho-L-aspartate. ATP + L-Aspartate <=> ADP + 4-Phospho-L-aspartate (R00480, EC 2.7.2.4). Catalysed by aspartate kinase: BK049_00175, BK049_06075, BK049_14470.
Step 2: 4-Phospho-L-aspartate => L-Aspartate 4-semialdehyde. L-Aspartate 4-semialdehyde + Orthophosphate + NADP+ <=> 4-Phospho-L-aspartate + NADPH + H+ (R02291, EC 1.2.1.11). Catalysed by aspartate-semialdehyde dehydrogenase: BK049_00180.
Step 3: L-Aspartate 4-semialdehyde => L-2,4-Diaminobutanoate. L-Glutamate + L-Aspartate 4-semialdehyde <=> 2-Oxoglutarate + L-2,4-Diaminobutanoate (R06977, EC 2.6.1.76). Catalysed by diaminobutyrate-2-oxoglutarate transaminase: BK049_02810.
Step 4: L-2,4-Diaminobutanoate => N(gamma)-Acetyldiaminobutyrate. Reaction R06978. No gene is listed for this step.
Step 5: N(gamma)-Acetyldiaminobutyrate => Ectoine. Reaction R06979. No gene is listed for this step.

Reaction sequence 6 (genes listed for only part of it):
Step 1: Pyruvate => (R)-2-Methylmalate. Reaction R07399. No gene is listed for this step.
Step 2: (R)-2-Methylmalate => 2-Methylmaleate. (R)-2-Methylmalate <=> 2-Methylmaleate + H2O (R03896, EC 4.2.1.35). Catalysed by 3-isopropylmalate/(R)-2-methylmalate dehydratase large subunit: BK049_14655; 3-isopropylmalate/(R)-2-methylmalate dehydratase small subunit: BK049_14660.
Step 3: 2-Methylmaleate => D-erythro-3-Methylmalate. 2-Methylmaleate + H2O <=> D-erythro-3-Methylmalate (R03898, EC 4.2.1.35). Catalysed by 3-isopropylmalate/(R)-2-methylmalate dehydratase large subunit: BK049_14655; 3-isopropylmalate/(R)-2-methylmalate dehydratase small subunit: BK049_14660.
Step 4: D-erythro-3-Methylmalate => 2-Oxobutanoate. 2-Oxobutanoate + CO2 + NADH + H+ <=> D-erythro-3-Methylmalate + NAD+ (R00994, EC 1.1.1.85). Catalysed by 3-isopropylmalate dehydrogenase: BK049_14650.

Further reactions:
* 2-Oxoglutarate => Succinyl-CoA. 2-Oxoglutarate + CoA + NAD+ <=> Succinyl-CoA + CO2 + NADH + H+ (R08549, EC 1.2.1.105). Catalysed by 2-oxoglutarate dehydrogenase E1 component: BK049_17610; dihydrolipoyl dehydrogenase: BK049_01275, BK049_02125, BK049_05585, BK049_16200; 2-oxoglutarate dehydrogenase E2 component (dihydrolipoamide succinyltransferase): BK049_17615.
* 2-Oxoadipate => Glutaryl-CoA. 2-Oxoadipate + CoA + NAD+ <=> Glutaryl-CoA + CO2 + NADH + H+ (R01933, EC 1.2.1.-). Catalysed by dihydrolipoyl dehydrogenase: BK049_01275, BK049_02125, BK049_05585, BK049_16200; 2-oxoglutarate dehydrogenase E2 component (dihydrolipoamide succinyltransferase): BK049_17615.
* Pyruvate => Acetyl-CoA. Pyruvate + CoA + NAD+ <=> Acetyl-CoA + CO2 + NADH + H+ (R00209, EC 1.2.1.104). Catalysed by pyruvate dehydrogenase E1 component subunit alpha: BK049_01290; pyruvate dehydrogenase E1 component subunit beta: BK049_01285; dihydrolipoyl dehydrogenase: BK049_01275, BK049_02125, BK049_05585, BK049_16200; pyruvate dehydrogenase E2 component (dihydrolipoyllysine-residue acetyltransferase): BK049_01280, BK049_02130, BK049_05590.
* (S)-2-Acetolactate => (R)-Acetoin. (S)-2-Acetolactate <=> (R)-Acetoin + CO2 (R02948, EC 4.1.1.5). Catalysed by acetolactate decarboxylase: BK049_10515.
* 3-Methyl-2-oxobutanoic acid => 2-Methylpropanoyl-CoA. 3-Methyl-2-oxobutanoic acid + CoA + NAD+ <=> 2-Methylpropanoyl-CoA + CO2 + NADH + H+ (R01210, EC 1.2.1.25). Catalysed by 2-oxoisovalerate dehydrogenase E1 component subunit alpha: BK049_16205; 2-oxoisovalerate dehydrogenase E1 component subunit beta: BK049_16210; dihydrolipoyl dehydrogenase: BK049_01275, BK049_02125, BK049_05585, BK049_16200; 2-oxoisovalerate dehydrogenase E2 component (dihydrolipoyl transacylase): BK049_16215.
* 2-Oxobutanoate <=> (S)-2-Aminobutanoate. (S)-2-Aminobutanoate + 2-Oxoglutarate <=> 2-Oxobutanoate + L-Glutamate (R10991, EC 2.6.1.42). Catalysed by branched-chain amino acid aminotransferase: BK049_09430, BK049_14625.
* (S)-3-Methyl-2-oxopentanoic acid => (S)-2-Methylbutanoyl-CoA. (S)-3-Methyl-2-oxopentanoic acid + CoA + NAD+ <=> (S)-2-Methylbutanoyl-CoA + CO2 + NADH + H+ (R03171, EC 1.2.1.25). Catalysed by 2-oxoisovalerate dehydrogenase E1 component subunit alpha: BK049_16205; 2-oxoisovalerate dehydrogenase E1 component subunit beta: BK049_16210; dihydrolipoyl dehydrogenase: BK049_01275, BK049_02125, BK049_05585, BK049_16200; 2-oxoisovalerate dehydrogenase E2 component (dihydrolipoyl transacylase): BK049_16215.
* alpha-Isopropylmalate => (2R,3S)-3-Isopropylmalate. (2R,3S)-3-Isopropylmalate <=> alpha-Isopropylmalate (R10170, EC 4.2.1.33). Catalysed by 3-isopropylmalate/(R)-2-methylmalate dehydratase large subunit: BK049_14655; 3-isopropylmalate/(R)-2-methylmalate dehydratase small subunit: BK049_14660.
* (2R,3S)-3-Isopropylmalate => 4-Methyl-2-oxopentanoate. (2R,3S)-3-Isopropylmalate + NAD+ <=> 4-Methyl-2-oxopentanoate + CO2 + NADH + H+ (R10052, EC 1.1.1.85). Catalysed by 3-isopropylmalate dehydrogenase: BK049_14650.
* 4-Methyl-2-oxopentanoate <=> L-Leucine. L-Leucine + 2-Oxoglutarate <=> 4-Methyl-2-oxopentanoate + L-Glutamate (R01090, EC 2.6.1.42). Catalysed by branched-chain amino acid aminotransferase: BK049_09430, BK049_14625.
* 4-Methyl-2-oxopentanoate => 3-Methylbutanoyl-CoA. 4-Methyl-2-oxopentanoate + CoA + NAD+ <=> 3-Methylbutanoyl-CoA + CO2 + NADH + H+ (R01651, EC 1.2.1.25). Catalysed by 2-oxoisovalerate dehydrogenase E1 component subunit alpha: BK049_16205; 2-oxoisovalerate dehydrogenase E1 component subunit beta: BK049_16210; dihydrolipoyl dehydrogenase: BK049_01275, BK049_02125, BK049_05585, BK049_16200; 2-oxoisovalerate dehydrogenase E2 component (dihydrolipoyl transacylase): BK049_16215.
* 2-(2'-Methylthio)ethylmalic acid <=> 3-(2'-Methylthio)ethylmalic acid (R08620, EC 4.2.1.170). Catalysed by 3-isopropylmalate/(R)-2-methylmalate dehydratase large subunit: BK049_14655.
* Links 2-Oxo-5-methylthiopentanoic acid and Homomethionine. 2-Oxo-5-methylthiopentanoic acid + L-Amino acid <=> Homomethionine + 2-Oxo acid (R08622, EC 2.6.1.-). Catalysed by branched-chain amino acid aminotransferase: BK049_09430, BK049_14625.
* 2-(3'-Methylthio)propylmalic acid <=> 3-(3'-Methylthio)propylmalic acid (R08624, EC 4.2.1.170). Catalysed by 3-isopropylmalate/(R)-2-methylmalate dehydratase large subunit: BK049_14655.
* Links 2-Oxo-6-methylthiohexanoic acid and Dihomomethionine. 2-Oxo-6-methylthiohexanoic acid + L-Amino acid <=> Dihomomethionine + 2-Oxo acid (R08626, EC 2.6.1.-). Catalysed by branched-chain amino acid aminotransferase: BK049_09430, BK049_14625.
* 2-(4'-Methylthio)butylmalic acid <=> 3-(4'-Methylthio)butylmalic acid (R08628, EC 4.2.1.170). Catalysed by 3-isopropylmalate/(R)-2-methylmalate dehydratase large subunit: BK049_14655.
* 2-(5'-Methylthio)pentylmalic acid <=> 3-(5'-Methylthio)pentylmalic acid (R08634, EC 4.2.1.170). Catalysed by 3-isopropylmalate/(R)-2-methylmalate dehydratase large subunit: BK049_14655.
* 2-(6'-Methylthio)hexylmalic acid <=> 3-(6'-Methylthio)hexylmalic acid (R08641, EC 4.2.1.170). Catalysed by 3-isopropylmalate/(R)-2-methylmalate dehydratase large subunit: BK049_14655.
* 2-(7'-Methylthio)heptylmalic acid <=> 3-(7'-Methylthio)heptylmalic acid (R08645, EC 4.2.1.170). Catalysed by 3-isopropylmalate/(R)-2-methylmalate dehydratase large subunit: BK049_14655.

This pathway is 2-Oxocarboxylic acid metabolism - Bacillus xiamenensis.
KEGG pathway bxi01210
Class: Pathway map

2-Oxocarboxylic acids, also called 2-oxo acids and alpha-keto acids, are the most elementary set of metabolites that includes pyruvate (2-oxopropanoate), 2-oxobutanoate, oxaloacetate (2-oxosuccinate) and 2-oxoglutarate. This diagram illustrates the architecture of chain extension and modification reaction modules for 2-oxocarboxylic acids. The chain extension module RM001 is a tricarboxylic pathway where acetyl-CoA derived carbon is used to extend the chain length by one. The chain modification modules RM002 (including RM032) and RM033, together with a reductive amination step (RC00006 or RC00036), generate basic and branched-chain amino acids, respectively. The modification module RM030 is used in the biosynthesis of glucosinolates, a class of plant secondary metabolites, for conversion to oxime followed by addition of thio-glucose moiety. Furthermore, the chain extension from 2-oxoadipate to 2-oxosuberate is followed by coenzyme B biosynthesis in methonogenic archaea.

Modules complete in this genome:
* Valine/isoleucine biosynthesis, pyruvate => valine / 2-oxobutanoate => isoleucine (M00019)
* Ornithine biosynthesis, glutamate => ornithine (M00028)
* Citrate cycle, first carbon oxidation, oxaloacetate => 2-oxoglutarate (M00010)
* Citrate cycle, second carbon oxidation, 2-oxoglutarate => oxaloacetate (M00011)
* Leucine biosynthesis, 2-oxoisovalerate => 2-oxoisocaproate (M00432)
* Pyruvate oxidation, pyruvate => acetyl-CoA (M00307)
